One subsystem of AGORA2 Streptococcus agalactiae STIR CD 29, a genome-scale metabolic model of Streptococcus agalactiae STIR CD 29, version 2.01: 10 reactions and 7 genes.

1. NAD Kinase, EC 2.7.1.23
   ATP + NAD+ -> ADP + H+ + NADP+  (cytosol)
   Genes: SAG0133_RS0103365
   Rhea 18632; KEGG R00104; MetaNetX MNXR101882

2. NAD kinase (dTTP), EC 2.7.1.23
   dTTP + NAD+ -> dTDP + H+ + NADP+  (cytosol)
   Genes: SAG0133_RS0103365
   MetaNetX MNXR94325

3. NADH peroxidase
   Hydrogen peroxide + H+ + NADH -> 2 H2O + NAD+  (cytosol)
   Genes: SAG0133_RS0106170

4. Purine-Nucleoside Phosphorylase, EC 2.4.2.-, 2.4.2.1
   phosphate + N-Ribosylnicotinamide <-> H+ + Nicotinamide + alpha-D-Ribose 1-phosphate  (cytosol)
   Genes: SAG0133_RS10055
   KEGG R02294; MetaNetX MNXR103048

5. nicotinamidase, EC 3.5.1.19
   H2O + Nicotinamide -> Nicotinate + Ammonium  (cytosol)
   Genes: SAG0133_RS0100665
   MetaNetX MNXR83458

6. NAPRTase, EC 2.4.2.11
   H+ + Nicotinate + 5-Phospho-alpha-D-ribose 1-diphosphate -> Nicotinate D-ribonucleotide + Diphosphate  (cytosol)
   Genes: SAG0133_RS0103655
   MetaNetX MNXR101910

7. Nicotinate-Nucleotide Adenylyltransferase, EC 2.7.7.1, 2.7.7.18
   ATP + H+ + Nicotinate D-ribonucleotide -> Deamino-NAD+ + Diphosphate  (cytosol)
   Genes: 1154857.3.112_4.peg
   Rhea 22863; KEGG R03005; MetaNetX MNXR101978

8. NAD synthase (nh3), EC 6.3.1.5, 6.3.5.1
   ATP + Deamino-NAD+ + Ammonium -> AMP + H+ + NAD+ + Diphosphate  (cytosol)
   Genes: 1154857.3.756.peg
   Rhea 21191; KEGG R00189; MetaNetX MNXR101897

9. Nicotinate-nucleotide dimethylbenzimidazole phosphoribosyltransferase, EC 2.4.2.21
   5,6-Dimethylbenzimidazole + Nicotinate D-ribonucleotide -> N1-(5-Phospho-alpha-D-ribosyl)-5,6-dimethylbenzimidazole + H+ + Nicotinate  (cytosol)
   MetaNetX MNXR3837

10. nucleotide phosphatase, EC 2.4.2.1
   H+ + Nicotinate + alpha-D-Ribose 1-phosphate <-> Nicotinate D-ribonucleoside + phosphate  (cytosol)
   Genes: SAG0133_RS10055
   MetaNetX MNXR3856

Genes: SAG0133_RS0103365, 1154857.3.756.peg, SAG0133_RS0103655, SAG0133_RS0100665, 1154857.3.112_4.peg, SAG0133_RS10055, SAG0133_RS0106170

Subsystem: NAD metabolism